One subsystem of 53436.3 (emmamglass/Bacterial_Pathogens_GENRE_Database), a genome-scale metabolic model of Treponema pallidum subsp. endemicum: 13 reactions and 7 genes.
The model file names no subsystems; reactions are grouped by the subsystem or pathway that their identifiers have in BiGG, VMH, KEGG or MetaCyc, so a group may be only a fragment of its pathway.
The model names genes by KEGG entries, such as ndp:E2C04_14660. These are probably homologs, not this organism's own genes.

1. Urea-1-carboxylate amidohydrolase, EC 3.5.1.54
   Allophanate + H2O + 3 H+ → 2 NH3 + 2 CO2  (cytosol)
   Genes: ndp:E2C04_14660

2. 1-pyrroline-5-carboxylate reductase, EC 1.5.1.2
   NADP + L-Proline ⇌ 1-Pyrroline-5-carboxylate + NADPH + 2 H+  (cytosol)
   Genes: tpa:TP_0797

3. 1-pyrroline-5-carboxylate reductase, EC 1.5.1.2
   NAD + L-Proline ⇌ NADH + 2 H+ + 1-Pyrroline-5-carboxylate  (cytosol)
   Genes: tpa:TP_0797

4. HPROa, EC 1.5.1.2
   trans-4-Hydroxy-L-proline + NAD ⇌ 3-Hydroxy-L-1-pyrroline-5-carboxylate + NADH + 2 H+  (cytosol)
   Genes: tpa:TP_0797

5. L-hydroxyproline dehydrogenase (NADP), EC 1.5.1.2
   NADP + trans-4-Hydroxy-L-proline ⇌ NADPH + 2 H+ + 3-Hydroxy-L-1-pyrroline-5-carboxylate  (cytosol)
   Genes: tpa:TP_0797

6. 4-Guanidinobutanamide amidohydrolase, EC 3.5.1.4
   4-Guanidinobutanamide + H2O → 4-Guanidinobutanoate + NH3  (cytosol)
   Genes: vei:Veis_0353

7. L-erythro-4-Hydroxyglutamate:2-oxoglutarate aminotransferase, EC 2.6.1.1, 2.6.1.23
   (2S,4R)-2-amino-4-hydroxypentanedioate + 2-Oxoglutarate ⇌ (2R)-2-hydroxy-4-oxopentanedioate + L-Glutamate  (cytosol)
   Genes: tpu:TPADAL_0223

8. ATP-L-glutamate 5-phosphotransferase, EC 2.7.2.11
   ATP + L-Glutamate ⇌ L-Glutamyl 5-phosphate + ADP  (cytosol)
   Genes: tpc:TPECDC2_0351

9. Glutamate-5-Semialdehyde Dehydrogenase, Glyoxysome, EC 1.2.1.41
   NADPH + H+ + L-Glutamyl 5-phosphate → L-Glutamate5-semialdehyde + NADP + Phosphate  (cytosol)
   Genes: tpc:TPECDC2_0350

10. Amino-Acid N-Acetyltransferase, EC 2.3.1.1
   Acetyl-CoA + L-Glutamate → N-Acetyl-L-glutamate + CoA + H+  (cytosol)
   Genes: sxi:SXIM_37120

11. L-Arginine,NADPH:oxygen oxidoreductase (nitric-oxide-forming), EC 1.14.13.39
   3 NADPH + 4 O2 + 2 L-Arginine + H+ → 2 Citrulline + 4 H2O + 3 NADP + 2 NO  (cytosol)

12. rxn05776, EC 3.4.11.5
   L-Proline → H2O  (cytosol)

13. L-Arginine amidinohydrolase, EC 3.5.3.1
   L-Arginine + H2O ⇌ Ornithine + Urea  (cytosol)

Genes: ndp:E2C04_14660, tpa:TP_0797, vei:Veis_0353, tpc:TPECDC2_0351, tpc:TPECDC2_0350, sxi:SXIM_37120, tpu:TPADAL_0223

Subsystem: Arginine and proline metabolism